octanoyl-[acyl-carrier protein] biosynthesis (mitochondria, yeast) in an organism or community that the file does not name
Subsystem of output_orthofinder_from_HS (PaulineGHG/aucomana), a genome-scale metabolic model of an organism or community that the file does not name. It holds 5 reactions and 6 genes.

reaction | equation | compartment | EC | gene rule | PMID
RXN-9514: acetoacetyl-[acyl-carrier protein] reductase | an acetoacetyl-[acp] + NADPH + H+ -> a (3R)-3-hydroxybutanoyl-[acp] + NADP+ | cytosol | - | EC042_3753 and EC042_1163 | -
RXN-9516: 3-oxo-hexanoyl-[acyl-carrier protein] synthase | a butanoyl-[acp] + a malonyl-[acp] + H+ -> a 3-oxohexanoyl-[acp] + CO2 + a soluble [acyl-carrier protein] | cytosol | - | (EC042_1161) or (EC042_3754 and EC042_3751) or (EC042_2564) | -
RXN-9518: 3-hydroxyhexanoyl-[acyl-carrier protein] reductase | a 3-oxohexanoyl-[acp] + NADPH + H+ -> a (3R)-3-hydroxyhexanoyl-[acp] + NADP+ | cytosol | - | EC042_3753 and EC042_1163 | -
RXN-9523: 3-oxo-octanoyl-[acyl-carrier protein] synthase | a hexanoyl-[acp] + a malonyl-[acp] + H+ -> a 3-oxooctanoyl-[acp] + CO2 + a soluble [acyl-carrier protein] | cytosol | - | (EC042_1161) or (EC042_3754 and EC042_3751) or (EC042_2564) | -
RXN-9524: 3-oxo-octanoyl-[acyl-carrier protein] reductase | a 3-oxooctanoyl-[acp] + H+ + NADPH -> NADP+ + a (3R)-3-hydroxyoctanoyl-[acp] | cytosol | - | EC042_3753 and EC042_1163 | -

Genes: EC042_3753, EC042_1163, EC042_1161, EC042_3754, EC042_3751, EC042_2564